Glycerophospholipid metabolism in Helicobacter pylori Hp H 16 (part 1 of 2)
Subsystem of AGORA2 Helicobacter pylori Hp H 16, a genome-scale metabolic model of Helicobacter pylori Hp H 16, version 2.01. It holds 149 reactions and 33 genes.
Reactions are grouped by the subsystem they have in other AGORA2 strains.

1. S-adenosylhomocysteine nucleosidase (AHCYSNS), EC 3.2.2.9
   S-Adenosyl-L-homocysteine + Water => Adenine + S-Ribosyl-L-homocysteine  (cytoplasm)

2. 14-methyl-hexa-decanoyl-ACP[acyl-carrier-protein] transferase (AIHPDCOATA), EC 2.3.1.180
   14-methyl-hexa-decanoyl-ACP + Coenzyme A <=> acyl carrier protein + fa12coa,Anteiso-C17:0 CoA Anteisoheptadecanoyl-CoA  (cytoplasm)
   Genes: AYS25_RS01770 or WP_001199019.1

3. 2-methylbutanoyl-CoA[acyl-carrier-protein] transferase (2MBCOATA), EC 2.3.1.180
   2-methylbutanoyl-CoA(4-) + acyl carrier protein <=> 2-methylbutanoyl-ACP,2-methylbutyryl-ACP + Coenzyme A  (cytoplasm)
   Genes: WP_001199019.1 or AYS25_RS01770

4. 12-methyl-tetra-decanoyl-ACP[acyl-carrier-protein] transferase (AIPDCOATA), EC 2.3.1.180
   12-methyl-tetra-decanoyl-ACP + Coenzyme A <=> acyl carrier protein + fa4coa,Anteiso-C15:0 CoA Anteisopentadecanoyl-CoA  (cytoplasm)
   Genes: AYS25_RS01770 or WP_001199019.1

5. 2-methylpropionyl-CoA[acyl-carrier-protein] transferase (IBCOATA), EC 2.3.1.180
   acyl carrier protein + isobutyryl-CoA(4-) <=> 2-methylpropionyl-ACP,isobutyryl-ACP + Coenzyme A  (cytoplasm)
   Genes: WP_001199019.1 or AYS25_RS01770

6. 14-methyl-pentadecanoyl-ACP[acyl-carrier-protein] transferase (IHDCOATA), EC 2.3.1.180
   14-methyl-pentadecanoyl-ACP + Coenzyme A <=> acyl carrier protein + fa6coa,Iso-C16:0 CoA Isohexadecanoyl-CoA  (cytoplasm)
   Genes: AYS25_RS01770 or WP_001199019.1

7. 15-methyl-hexa-decanoyl-ACP[acyl-carrier-protein] transferase (IHPDCOATA), EC 2.3.1.180
   15-methyl-hexa-decanoyl-ACP + Coenzyme A <=> acyl carrier protein + fa11coa, Iso-C17:0 CoA Isoheptadecanoyl-CoA  (cytoplasm)
   Genes: AYS25_RS01770 or WP_001199019.1

8. 13-methyl-tetra-decanoyl-ACP[acyl-carrier-protein] transferase (IPDCOATA), EC 2.3.1.180
   13-methyl-tetra-decanoyl-ACP + Coenzyme A <=> acyl carrier protein + fa3coa,Iso-C15:0 CoA Isopentadecanoyl-CoA  (cytoplasm)
   Genes: AYS25_RS01770 or WP_001199019.1

9. 12-methyl-tridecanoyl-ACP[acyl-carrier-protein] transferase (ITDCOATA), EC 2.3.1.180
   12-methyl-tridecanoyl-ACP + Coenzyme A <=> acyl carrier protein + fa1coa,Iso-C14:0 CoA Isotetradecanoyl-CoA  (cytoplasm)
   Genes: WP_001199019.1 or AYS25_RS01770

10. 3-methylbutanoyl-CoA[acyl-carrier-protein] transferase (IVCOATA), EC 2.3.1.180
   acyl carrier protein + Isovaleryl-CoA <=> 3-methylbutanoyl-ACP,isovaleryl-ACP + Coenzyme A  (cytoplasm)
   Genes: AYS25_RS01770 or WP_001199019.1

11. Malonyl CoAacyl carrier protein S malonyltransferase (MACPMT)
   acyl carrier protein + Malonyl-CoA => Coenzyme A + Malonyl-[acyl-carrier protein]  (cytoplasm)
   Genes: AYS25_RS01770 or WP_001199019.1

12. hexadecanoyl-ACP[acyl-carrier-protein] transferase (PMTCOATA), EC 2.3.1.180
   Coenzyme A + Palmitoyl-ACP (n-C16:0ACP) <=> acyl carrier protein + Palmitoyl-CoA (n-C16:0CoA)  (cytoplasm)
   Genes: WP_001199019.1 or AYS25_RS01770

13. stearyl-ACP[acyl-carrier-protein] transferase (STCOATA), EC 2.3.1.180
   Coenzyme A + Octadecanoyl-ACP (n-C18:0ACP) <=> acyl carrier protein + Stearoyl-CoA (n-C18:0CoA)  (cytoplasm)
   Genes: AYS25_RS01770 or WP_001199019.1

14. tetradecanoyl-ACP[acyl-carrier-protein] transferase (TDCOATA), EC 2.3.1.180
   Coenzyme A + Myristoyl-ACP (n-C14:0ACP) <=> acyl carrier protein + Tetradecanoyl-CoA (n-C14:0CoA)  (cytoplasm)
   Genes: WP_001199019.1 or AYS25_RS01770

15. myristoyl-1-acylglycerol-3-phosphate O-acyltransferase (ACOAAGPAT140), EC 2.3.1.51
   1-tetradecanoyl-sn-glycerol 3-phosphate + Tetradecanoyl-CoA (n-C14:0CoA) => Coenzyme A + 1,2-ditetradecanoyl-sn-glycerol 3-phosphate  (cytoplasm)
   Genes: AYS25_RS07120 or WP_000841252.1

16. CDP-diacylglycerol synthetase (n-C14:0) (DASYN140), EC 2.7.7.41
   CTP + proton + 1,2-ditetradecanoyl-sn-glycerol 3-phosphate => CDP-1,2-ditetradecanoylglycerol + Diphosphate  (cytoplasm)
   Genes: AYS25_RS02375 or WP_000656982.1

17. CDP-Diacylglycerol pyrophostatase (n-C14:0) (CDAPPA140), EC 3.6.1.26
   CDP-1,2-ditetradecanoylglycerol + Water => CMP + 2 proton + 1,2-ditetradecanoyl-sn-glycerol 3-phosphate  (cytoplasm)
   Genes: AYS25_RS05105

18. Phosphatidylglycerol synthase (n-C14:0) (PGSA140), EC 2.7.8.5
   CDP-1,2-ditetradecanoylglycerol + Glycerol 3-phosphate => CMP + proton + Phosphatidylglycerophosphate (ditetradecanoyl, n-C14:0)  (cytoplasm)
   Genes: AYS25_RS03435 or WP_001878781.1

19. phosphatidylglycerol phosphate phosphatase (n-C14:0) (PGPP140), EC 3.1.3.27
   Water + Phosphatidylglycerophosphate (ditetradecanoyl, n-C14:0) => Phosphatidylglycerol (ditetradecanoyl, n-C14:0) + hydrogenphosphate  (cytoplasm)
   Genes: AYS25_RS00270 or WP_001031814.1

20. myristoyl-cardiolipin synthase (CLPNS140), EC 2.7.8.-
   2 Phosphatidylglycerol (ditetradecanoyl, n-C14:0) <=> cardiolipin (tetratetradecanoyl, n-C14:0) + Glycerol  (cytoplasm)
   Genes: AYS25_RS02250

21. palmitoyl-cardiolipin synthase (CLPNS160), EC 2.7.8.-
   2 Phosphatidylglycerol (dihexadecanoyl, n-C16:0) <=> cardiolipin (tetrahexadecanoyl, n-C16:0) + Glycerol  (cytoplasm)
   Genes: AYS25_RS02250

22. stearoyl-cardiolipin synthase (CLPNS180), EC 2.7.8.-
   2 Phosphatidylglycerol (dioctadecanoyl, n-C18:0) <=> cardiolipin (tetraoctadecanoyl, n-C18:0) + Glycerol  (cytoplasm)
   Genes: AYS25_RS02250

23. anteisopentadecanoyl-cardiolipin synthase (CLPNSAI15), EC 2.7.8.-
   2 Phosphatidylglycerol (12-methyl-tetradecanoyl, anteiso-C15) <=> cardiolipin (12-methyl-tetradecanoyl, anteiso-C15) + Glycerol  (cytoplasm)
   Genes: AYS25_RS02250

24. anteisoheptadecanoyl-cardiolipin synthase (CLPNSAI17), EC 2.7.8.-
   2 Phosphatidylglycerol (14-methyl-hexadecanoyl, anteiso-C17) <=> cardiolipin (14-methyl-hexadecanoyl, anteiso-C17) + Glycerol  (cytoplasm)
   Genes: AYS25_RS02250

25. isotetradecanoyl-cardiolipin synthase (CLPNSI14), EC 2.7.8.-
   2 Phosphatidylglycerol (12-methyltridecanoyl, iso-C14) <=> cardiolipin (12-methyl-tridecanoyl, iso-C14) + Glycerol  (cytoplasm)
   Genes: AYS25_RS02250

26. isopentadecanoyl-cardiolipin synthase (CLPNSI15), EC 2.7.8.-
   2 Phosphatidylglycerol (13-methyltetradecanoyl, iso-C15) <=> cardiolipin (13-methyl-tetradecanoyl, iso-C15) + Glycerol  (cytoplasm)
   Genes: AYS25_RS02250

27. isohexadecanoyl-cardiolipin synthase (CLPNSI16), EC 2.7.8.-
   2 Phosphatidylglycerol (14-methylpentadecanoyl, iso-C16) <=> cardiolipin (14-methyl-pentadecanoyl, iso-C16) + Glycerol  (cytoplasm)
   Genes: AYS25_RS02250

28. isoheptadecanoyl-cardiolipin synthase (CLPNSI17), EC 2.7.8.-
   2 Phosphatidylglycerol (15-methyl-hexadecanoyl, iso-C17) <=> cardiolipin (15-methyl-hexadecanoyl, iso-C17) + Glycerol  (cytoplasm)
   Genes: AYS25_RS02250

29. Glycerol Kinase (GLYK), EC 2.7.1.30
   ATP + Glycerol => ADP + Glycerol 3-phosphate + proton  (cytoplasm)

30. glycerol-3-phosphate acyltransferase (C12:0) (G3PAT120), EC 2.3.1.15
   Dodecanoyl-ACP (n-C12:0ACP) + Glycerol 3-phosphate => 1-acyl-sn-glycerol 3-phosphate(2-) + acyl carrier protein  (cytoplasm)
   Genes: WP_001878956.1 or (AYS25_RS07435 and AYS25_RS02305)

31. 1-tetradecanoyl-sn-glycerol 3-phosphate O-acyltransferase (n-C12:0) (AGPAT120), EC 2.3.1.51
   1-acyl-sn-glycerol 3-phosphate(2-) + Dodecanoyl-ACP (n-C12:0ACP) => acyl carrier protein + 1,2-didodecanoyl-sn-glycerol 3-phosphate  (cytoplasm)
   Genes: AYS25_RS07120 or WP_000841252.1

32. CDP-diacylglycerol synthetase (n-C12:0) (DASYN120), EC 2.7.7.41
   CTP + proton + 1,2-didodecanoyl-sn-glycerol 3-phosphate => CDP-1,2-didodecanoylglycerol + Diphosphate  (cytoplasm)
   Genes: WP_000656982.1 or AYS25_RS02375

33. CDP-Diacylglycerol pyrophostatase (n-C12:0) (CDAPPA120), EC 3.6.1.26
   CDP-1,2-didodecanoylglycerol + Water => CMP + 2 proton + 1,2-didodecanoyl-sn-glycerol 3-phosphate  (cytoplasm)
   Genes: AYS25_RS05105

34. Phosphatidylglycerol synthase (n-C12:0) (PGSA120), EC 2.7.8.5
   CDP-1,2-didodecanoylglycerol + Glycerol 3-phosphate => CMP + proton + Phosphatidylglycerophosphate (didodecanoyl, n-C12:0)  (cytoplasm)
   Genes: WP_001878781.1 or AYS25_RS03435

35. phosphatidylglycerol phosphate phosphatase (n-C14:0) (PGPP120), EC 3.1.3.27
   Water + Phosphatidylglycerophosphate (didodecanoyl, n-C12:0) => Phosphatidylglycerol (didodecanoyl, n-C12:0) + hydrogenphosphate  (cytoplasm)
   Genes: WP_001031814.1 or AYS25_RS00270

36. Phosphatidylserine syntase (n-C12:0) (PSSA120), EC 2.7.8.8
   CDP-1,2-didodecanoylglycerol + L-serine => CMP + proton + phosphatidylserine (didodecanoyl, n-C12:0)  (cytoplasm)
   Genes: WP_001122188.1 or AYS25_RS03165

37. Phosphatidylserine decarboxylase (n-C12:0) (PSD120), EC 4.1.1.65
   proton + phosphatidylserine (didodecanoyl, n-C12:0) => Carbon dioxide + phosphatidylethanolamine (didodecanoyl, n-C12:0)  (cytoplasm)
   Genes: WP_000226213.1

38. glycerol-3-phosphate acyltransferase (C14:0) (G3PAT140), EC 2.3.1.15
   Glycerol 3-phosphate + Myristoyl-ACP (n-C14:0ACP) => 1-tetradecanoyl-sn-glycerol 3-phosphate + acyl carrier protein  (cytoplasm)
   Genes: WP_001878956.1 or (AYS25_RS02305 and AYS25_RS07435)

39. 1-tetradecanoyl-sn-glycerol 3-phosphate O-acyltransferase (n-C14:0) (AGPAT140), EC 2.3.1.51
   1-tetradecanoyl-sn-glycerol 3-phosphate + Myristoyl-ACP (n-C14:0ACP) => acyl carrier protein + 1,2-ditetradecanoyl-sn-glycerol 3-phosphate  (cytoplasm)
   Genes: WP_000841252.1 or AYS25_RS07120

40. glycerol-3-phosphate acyltransferase (C14:1) (G3PAT141), EC 2.3.1.15
   Glycerol 3-phosphate + cis-tetradec-7-enoyl-[acyl-carrier protein] (n-C14:1) => 1-tetradec-7-enoyl-sn-glycerol 3-phosphate + acyl carrier protein  (cytoplasm)
   Genes: WP_001878956.1 or (AYS25_RS07435 and AYS25_RS02305)

41. 1-tetradec-7-enoyl-sn-glycerol 3-phosphate O-acyltransferase (n-C14:1) (AGPAT141), EC 2.3.1.51
   1-tetradec-7-enoyl-sn-glycerol 3-phosphate + cis-tetradec-7-enoyl-[acyl-carrier protein] (n-C14:1) => acyl carrier protein + 1,2-ditetradec-7-enoyl-sn-glycerol 3-phosphate  (cytoplasm)
   Genes: AYS25_RS07120 or WP_000841252.1

42. CDP-diacylglycerol synthetase (n-C14:1) (DASYN141), EC 2.7.7.41
   CTP + proton + 1,2-ditetradec-7-enoyl-sn-glycerol 3-phosphate => CDP-1,2-ditetradec-7-enoylglycerol + Diphosphate  (cytoplasm)
   Genes: AYS25_RS02375 or WP_000656982.1

43. CDP-Diacylglycerol pyrophostatase (n-C14:1) (CDAPPA141), EC 3.6.1.26
   CDP-1,2-ditetradec-7-enoylglycerol + Water => CMP + 2 proton + 1,2-ditetradec-7-enoyl-sn-glycerol 3-phosphate  (cytoplasm)
   Genes: AYS25_RS05105

44. Phosphatidylglycerol synthase (n-C14:1) (PGSA141), EC 2.7.8.5
   CDP-1,2-ditetradec-7-enoylglycerol + Glycerol 3-phosphate => CMP + proton + Phosphatidylglycerophosphate (ditetradec-7-enoyl, n-C14:1)  (cytoplasm)
   Genes: WP_001878781.1 or AYS25_RS03435

45. phosphatidylglycerol phosphate phosphatase (n-C14:1) (PGPP141), EC 3.1.3.27
   Water + Phosphatidylglycerophosphate (ditetradec-7-enoyl, n-C14:1) => Phosphatidylglycerol (ditetradec-7-enoyl, n-C14:1) + hydrogenphosphate  (cytoplasm)
   Genes: WP_001031814.1 or AYS25_RS00270

46. Phosphatidylserine syntase (n-C14:1) (PSSA141), EC 2.7.8.8
   CDP-1,2-ditetradec-7-enoylglycerol + L-serine => CMP + proton + phosphatidylserine (ditetradec-7-enoyl, n-C14:1)  (cytoplasm)
   Genes: AYS25_RS03165 or WP_001122188.1

47. Phosphatidylserine decarboxylase (n-C14:1) (PSD141), EC 4.1.1.65
   proton + phosphatidylserine (ditetradec-7-enoyl, n-C14:1) => Carbon dioxide + phosphatidylethanolamine (ditetradec-7-enoyl, n-C14:1)  (cytoplasm)
   Genes: WP_000226213.1

48. glycerol-3-phosphate acyltransferase (C16:0) (G3PAT160), EC 2.3.1.15
   Glycerol 3-phosphate + Palmitoyl-ACP (n-C16:0ACP) => 1-hexadecanoyl-sn-glycerol 3-phosphate + acyl carrier protein  (cytoplasm)
   Genes: WP_001878956.1 or (AYS25_RS07435 and AYS25_RS02305)

49. palmitoyl-1-acylglycerol-3-phosphate O-acyltransferase (ACOAAGPAT160), EC 2.3.1.51
   1-hexadecanoyl-sn-glycerol 3-phosphate + Palmitoyl-CoA (n-C16:0CoA) => Coenzyme A + 1,2-dihexadecanoyl-sn-glycerol 3-phosphate  (cytoplasm)
   Genes: AYS25_RS07120 or WP_000841252.1

50. CDP-diacylglycerol synthetase (n-C16:0) (DASYN160), EC 2.7.7.41
   CTP + proton + 1,2-dihexadecanoyl-sn-glycerol 3-phosphate => CDP-1,2-dihexadecanoylglycerol + Diphosphate  (cytoplasm)
   Genes: AYS25_RS02375 or WP_000656982.1

51. CDP-Diacylglycerol pyrophostatase (n-C16:0) (CDAPPA160), EC 3.6.1.26
   CDP-1,2-dihexadecanoylglycerol + Water => CMP + 2 proton + 1,2-dihexadecanoyl-sn-glycerol 3-phosphate  (cytoplasm)
   Genes: AYS25_RS05105

52. Phosphatidylglycerol synthase (n-C16:0) (PGSA160), EC 2.7.8.5
   CDP-1,2-dihexadecanoylglycerol + Glycerol 3-phosphate => CMP + proton + Phosphatidylglycerophosphate (dihexadecanoyl, n-C16:0)  (cytoplasm)
   Genes: AYS25_RS03435 or WP_001878781.1

53. phosphatidylglycerol phosphate phosphatase (n-C16:0) (PGPP160), EC 3.1.3.27
   Water + Phosphatidylglycerophosphate (dihexadecanoyl, n-C16:0) => Phosphatidylglycerol (dihexadecanoyl, n-C16:0) + hydrogenphosphate  (cytoplasm)
   Genes: WP_001031814.1 or AYS25_RS00270

54. Phosphatidylserine syntase (n-C16:0) (PSSA160), EC 2.7.8.8
   CDP-1,2-dihexadecanoylglycerol + L-serine => CMP + proton + phosphatidylserine (dihexadecanoyl, n-C16:0)  (cytoplasm)
   Genes: AYS25_RS03165 or WP_001122188.1

55. Phosphatidylserine decarboxylase (n-C16:0) (PSD160), EC 4.1.1.65
   proton + phosphatidylserine (dihexadecanoyl, n-C16:0) => Carbon dioxide + phosphatidylethanolamine (dihexadecanoyl, n-C16:0)  (cytoplasm)
   Genes: WP_000226213.1

56. 1-hexadecanoyl-sn-glycerol 3-phosphate O-acyltransferase (n-C16:0) (AGPAT160), EC 2.3.1.51
   1-hexadecanoyl-sn-glycerol 3-phosphate + Palmitoyl-ACP (n-C16:0ACP) => acyl carrier protein + 1,2-dihexadecanoyl-sn-glycerol 3-phosphate  (cytoplasm)
   Genes: AYS25_RS07120 or WP_000841252.1

57. glycerol-3-phosphate acyltransferase (C16:1) (G3PAT161), EC 2.3.1.15
   Glycerol 3-phosphate + cis-hexadec-9-enoyl-[acyl-carrier protein] (n-C16:1) => 1-hexadec-9-enoyl-sn-glycerol 3-phosphate + acyl carrier protein  (cytoplasm)
   Genes: WP_001878956.1 or (AYS25_RS02305 and AYS25_RS07435)

58. 1-hexadec-7-enoyl-sn-glycerol 3-phosphate O-acyltransferase (n-C16:1) (AGPAT161), EC 2.3.1.51
   1-hexadec-9-enoyl-sn-glycerol 3-phosphate + cis-hexadec-9-enoyl-[acyl-carrier protein] (n-C16:1) => acyl carrier protein + 1,2-dihexadec-9-enoyl-sn-glycerol 3-phosphate  (cytoplasm)
   Genes: WP_000841252.1 or AYS25_RS07120

59. CDP-diacylglycerol synthetase (n-C16:1) (DASYN161), EC 2.7.7.41
   CTP + proton + 1,2-dihexadec-9-enoyl-sn-glycerol 3-phosphate => CDP-1,2-dihexadec-9-enoylglycerol + Diphosphate  (cytoplasm)
   Genes: WP_000656982.1 or AYS25_RS02375

60. CDP-Diacylglycerol pyrophostatase (n-C16:1) (CDAPPA161), EC 3.6.1.26
   CDP-1,2-dihexadec-9-enoylglycerol + Water => CMP + 2 proton + 1,2-dihexadec-9-enoyl-sn-glycerol 3-phosphate  (cytoplasm)
   Genes: AYS25_RS05105

61. Phosphatidylglycerol synthase (n-C16:1) (PGSA161), EC 2.7.8.5
   CDP-1,2-dihexadec-9-enoylglycerol + Glycerol 3-phosphate => CMP + proton + Phosphatidylglycerophosphate (dihexadec-9-enoyl, n-C16:1)  (cytoplasm)
   Genes: AYS25_RS03435 or WP_001878781.1

62. phosphatidylglycerol phosphate phosphatase (n-C16:1) (PGPP161), EC 3.1.3.27
   Water + Phosphatidylglycerophosphate (dihexadec-9-enoyl, n-C16:1) => Phosphatidylglycerol (dihexadec-9-enoyl, n-C16:1) + hydrogenphosphate  (cytoplasm)
   Genes: WP_001031814.1 or AYS25_RS00270

63. Phosphatidylserine syntase (n-C16:1) (PSSA161), EC 2.7.8.8
   CDP-1,2-dihexadec-9-enoylglycerol + L-serine => CMP + proton + phosphatidylserine (dihexadec-9-enoyl, n-C16:1)  (cytoplasm)
   Genes: AYS25_RS03165 or WP_001122188.1

64. Phosphatidylserine decarboxylase (n-C16:1) (PSD161), EC 4.1.1.65
   proton + phosphatidylserine (dihexadec-9-enoyl, n-C16:1) => Carbon dioxide + phosphatidylethanolamine (dihexadec-9enoyl, n-C16:1)  (cytoplasm)
   Genes: WP_000226213.1

65. glycerol-3-phosphate acyltransferase (C18:0) (G3PAT180), EC 2.3.1.15
   Glycerol 3-phosphate + Octadecanoyl-ACP (n-C18:0ACP) => 1-octadecanoyl-sn-glycerol 3-phosphate + acyl carrier protein  (cytoplasm)
   Genes: WP_001878956.1 or (AYS25_RS07435 and AYS25_RS02305)

66. stearoyl-1-acylglycerol-3-phosphate O-acyltransferase (ACOAAGPAT180), EC 2.3.1.51
   1-octadecanoyl-sn-glycerol 3-phosphate + Stearoyl-CoA (n-C18:0CoA) => Coenzyme A + 1,2-dioctadecanoyl-sn-glycerol 3-phosphate  (cytoplasm)
   Genes: AYS25_RS07120 or WP_000841252.1

67. CDP-diacylglycerol synthetase (n-C18:0) (DASYN180), EC 2.7.7.41
   CTP + proton + 1,2-dioctadecanoyl-sn-glycerol 3-phosphate => CDP-1,2-dioctadecanoylglycerol + Diphosphate  (cytoplasm)
   Genes: AYS25_RS02375 or WP_000656982.1

68. CDP-Diacylglycerol pyrophostatase (n-C18:0) (CDAPPA180), EC 3.6.1.26
   CDP-1,2-dioctadecanoylglycerol + Water => CMP + 2 proton + 1,2-dioctadecanoyl-sn-glycerol 3-phosphate  (cytoplasm)
   Genes: AYS25_RS05105

69. Phosphatidylglycerol synthase (n-C18:0) (PGSA180), EC 2.7.8.5
   CDP-1,2-dioctadecanoylglycerol + Glycerol 3-phosphate => CMP + proton + Phosphatidylglycerophosphate (dioctadecanoyl, n-C18:0)  (cytoplasm)
   Genes: WP_001878781.1 or AYS25_RS03435

70. phosphatidylglycerol phosphate phosphatase (n-C18:0) (PGPP180), EC 3.1.3.27
   Water + Phosphatidylglycerophosphate (dioctadecanoyl, n-C18:0) => Phosphatidylglycerol (dioctadecanoyl, n-C18:0) + hydrogenphosphate  (cytoplasm)
   Genes: AYS25_RS00270 or WP_001031814.1

71. Phosphatidylserine syntase (n-C18:0) (PSSA180), EC 2.7.8.8
   CDP-1,2-dioctadecanoylglycerol + L-serine => CMP + proton + phosphatidylserine (dioctadecanoyl, n-C18:0)  (cytoplasm)
   Genes: AYS25_RS03165 or WP_001122188.1

72. Phosphatidylserine decarboxylase (n-C18:0) (PSD180), EC 4.1.1.65
   proton + phosphatidylserine (dioctadecanoyl, n-C18:0) => Carbon dioxide + phosphatidylethanolamine (dioctadecanoyl, n-C18:0)  (cytoplasm)
   Genes: WP_000226213.1

73. 1-octadecanoyl-sn-glycerol 3-phosphate O-acyltransferase (n-C18:0) (AGPAT180), EC 2.3.1.51
   1-octadecanoyl-sn-glycerol 3-phosphate + Octadecanoyl-ACP (n-C18:0ACP) => acyl carrier protein + 1,2-dioctadecanoyl-sn-glycerol 3-phosphate  (cytoplasm)
   Genes: WP_000841252.1 or AYS25_RS07120

74. glycerol-3-phosphate acyltransferase (C18:1) (G3PAT181), EC 2.3.1.15
   Glycerol 3-phosphate + cis-octadec-11-enoyl-[acyl-carrier protein] (n-C18:1) => 1-octadec-11-enoyl-sn-glycerol 3-phosphate + acyl carrier protein  (cytoplasm)
   Genes: WP_001878956.1 or (AYS25_RS07435 and AYS25_RS02305)

75. 1-octadec-7-enoyl-sn-glycerol 3-phosphate O-acyltransferase (n-C18:1) (AGPAT181), EC 2.3.1.51
   1-octadec-11-enoyl-sn-glycerol 3-phosphate + cis-octadec-11-enoyl-[acyl-carrier protein] (n-C18:1) => acyl carrier protein + 1,2-dioctadec-11-enoyl-sn-glycerol 3-phosphate  (cytoplasm)
   Genes: WP_000841252.1 or AYS25_RS07120

76. CDP-diacylglycerol synthetase (n-C18:1) (DASYN181), EC 2.7.7.41
   CTP + proton + 1,2-dioctadec-11-enoyl-sn-glycerol 3-phosphate => CDP-1,2-dioctadec-11-enoylglycerol + Diphosphate  (cytoplasm)
   Genes: AYS25_RS02375 or WP_000656982.1

77. CDP-Diacylglycerol pyrophostatase (n-C18:1) (CDAPPA181), EC 3.6.1.26
   CDP-1,2-dioctadec-11-enoylglycerol + Water => CMP + 2 proton + 1,2-dioctadec-11-enoyl-sn-glycerol 3-phosphate  (cytoplasm)
   Genes: AYS25_RS05105

78. Phosphatidylglycerol synthase (n-C18:1) (PGSA181), EC 2.7.8.5
   CDP-1,2-dioctadec-11-enoylglycerol + Glycerol 3-phosphate => CMP + proton + Phosphatidylglycerophosphate (dioctadec-11-enoyl, n-C18:1)  (cytoplasm)
   Genes: WP_001878781.1 or AYS25_RS03435

79. phosphatidylglycerol phosphate phosphatase (n-C18:1) (PGPP181), EC 3.1.3.27
   Water + Phosphatidylglycerophosphate (dioctadec-11-enoyl, n-C18:1) => Phosphatidylglycerol (dioctadec-11-enoyl, n-C18:1) + hydrogenphosphate  (cytoplasm)
   Genes: AYS25_RS00270 or WP_001031814.1

80. Phosphatidylserine syntase (n-C18:1) (PSSA181), EC 2.7.8.8
   CDP-1,2-dioctadec-11-enoylglycerol + L-serine => CMP + proton + phosphatidylserine (dioctadec-11-enoyl, n-C18:1)  (cytoplasm)
   Genes: AYS25_RS03165 or WP_001122188.1

81. Phosphatidylserine decarboxylase (n-C18:1) (PSD181), EC 4.1.1.65
   proton + phosphatidylserine (dioctadec-11-enoyl, n-C18:1) => Carbon dioxide + phosphatidylethanolamine (dioctadec-11-enoyl, n-C18:1)  (cytoplasm)
   Genes: WP_000226213.1